JX_bin_19_pep (JianfengLiu1/Biohydrogen_GEMs_iMeta): Murein Biosynthesis
Organism: an organism or community that the file does not name
6 reactions and 4 genes.
The model file names no subsystems; reactions are grouped by the subsystem or pathway that their identifiers have in BiGG, VMH, KEGG or MetaCyc, so a group may be only a fragment of its pathway.

reaction | equation | compartment | EC | gene rule | PMID
Murein polymerizing transglycosylase | 2 Undecaprenyl-diphospho-N-acetylmuramoyl-(N-acetylglucosamine)-L-ala-D-glu-meso-2,6-diaminopimeloyl-D-ala-D-ala [cytosol] -> 2 H+ [cytosol] + Two linked disacharide pentapeptide murein units (uncrosslinked, middle of chain) [periplasm] + 2 Undecaprenyl diphosphate [cytosol] | several | - | JX_bin_19_GM000882 or JX_bin_19_GM000885 or JX_bin_19_GM000990 | -
Murein D,D-carboxypeptidase (murein5p5p) (periplasm) | H2O + Two linked disacharide pentapeptide murein units (uncrosslinked, middle of chain) -> D-Alanine + Two linked disacharide pentapeptide and tetrapeptide murein units (uncrosslinked, middle of chain) | periplasm | 3.4.16.4 | JX_bin_19_GM000714 | -
Murein D,D-carboxypeptidase (murein5p4p) (periplasm) | H2O + Two linked disacharide pentapeptide and tetrapeptide murein units (uncrosslinked, middle of chain) -> D-Alanine + Two linked disacharide tetrapeptide murein units (uncrosslinked, middle of chain) | periplasm | 3.4.16.4 | JX_bin_19_GM000714 | -
Murein polymerizing transglycosylase 2 (three linked units) | Two linked disacharide pentapeptide murein units (uncrosslinked, middle of chain) [periplasm] + Undecaprenyl-diphospho-N-acetylmuramoyl-(N-acetylglucosamine)-L-ala-D-glu-meso-2,6-diaminopimeloyl-D-ala-D-ala [cytosol] -> H+ [cytosol] + Three linked disacharide pentapeptide murein units (uncrosslinked, middle of chain) [periplasm] + Undecaprenyl diphosphate [cytosol] | several | - | JX_bin_19_GM000882 | -
Murein crosslinking transpeptidase 1A:(A2pm->D-ala) (periplasm) | Three linked disacharide pentapeptide murein units (uncrosslinked, middle of chain) -> 2 D-Alanine + Three disacharide linked murein units (pentapeptide crosslinked tetrapeptide (A2pm->D-ala) tetrapeptide corsslinked tetrapeptide (A2pm->D-ala)) (middle of chain) | periplasm | - | - | -
Murein D,D-carboxypeptidase (murein5px4px4p) (periplasm) | H2O + Three disacharide linked murein units (pentapeptide crosslinked tetrapeptide (A2pm->D-ala) tetrapeptide corsslinked tetrapeptide (A2pm->D-ala)) (middle of chain) -> D-Alanine + Three disacharide linked murein units (tetrapeptide crosslinked tetrapeptide (A2pm->D-ala) & tetrapeptide corsslinked tetrapeptide (A2pm->D-ala)) (middle of chain) | periplasm | 3.4.16.4 | JX_bin_19_GM000714 | -